# Sulfur cycle - Helicobacter pylori India7
KEGG pathway hpn01320
Organism: Helicobacter pylori India7 (Prokaryotes > Bacteria > Campylobacterota > Helicobacter)
The steps and any description are KEGG's general ones. This genome's genes are matched to them by orthology.
Class: Pathway map

Sulfur is one of the six most common chemical elements CHNOPS that constitute living organisms. This map shows a biogeochemical cycle of sulfur compounds and how different microorganisms are responsible for chemical transformations under different environments including atmospheric, hydrospheric and lithospheric environments. Details of chemical reactions and responsible enzymes are shown in map00920 for Sulfur metabolism. Here chemical transformations are represented by KEGG modules, including sulfur reduction from elemental sulfur to hydrogen sulfide by sulfur-reducing bacteria and archaea, sulfide oxidation from hydrogen sulfide to elemental sulfur by sulfur-oxidizing phototrophs, sulfur oxidataion from thiosulfate to sulfate by sulfur-oxidizing chemotrophs, dissimilatory sulfate reduction by sulfate-reducing bacteria and archaea, and assimilatory sulfate reduction by both prokaryotes and eukaryotes excluding animals.

## Reactions
* Hydrogen sulfide => L-Cysteine. O-Acetyl-L-serine + Hydrogen sulfide <=> L-Cysteine + Acetate (R00897, EC 2.5.1.47). Catalysed by cysteine synthase: HPIN_00520.

## Modules complete in this genome
* Cysteine biosynthesis, serine => cysteine (M00021)
